# Phenylalanine, tyrosine and tryptophan biosynthesis - Azospirillum sp. TSA2s
KEGG pathway azp00400
Organism: Azospirillum sp. TSA2s (Prokaryotes > Bacteria > Alphaproteobacteria > Azospirillum)
The steps and any description are KEGG's general ones. This genome's genes are matched to them by orthology.
Only part of this genome's gene assignments is listed here.
Class: Metabolism > Amino acid metabolism

Shikimate pathway, phosphoenolpyruvate + erythrose-4P => chorismate (module M00022, complete in this genome):
1) Phosphoenolpyruvate + D-Erythrose 4-phosphate => 2-Dehydro-3-deoxy-D-arabino-heptonate 7-phosphate. Phosphoenolpyruvate + D-Erythrose 4-phosphate + H2O <=> 2-Dehydro-3-deoxy-D-arabino-heptonate 7-phosphate + Orthophosphate (R01826, EC 2.5.1.54). Catalysed by 3-deoxy-7-phosphoheptulonate synthase: E6C67_20625.
2) 2-Dehydro-3-deoxy-D-arabino-heptonate 7-phosphate => 3-Dehydroquinate. Reaction R03083.
3) 3-Dehydroquinate <=> 3-Dehydroshikimate. 3-Dehydroquinate <=> 3-Dehydroshikimate + H2O (R03084, EC 4.2.1.10). Catalysed by 3-dehydroquinate dehydratase II: aroQ (E6C67_32585).
4) 3-Dehydroshikimate <=> Shikimate. Reaction R02413.
5) Shikimate => Shikimate 3-phosphate. Reaction R02412.
6) Shikimate 3-phosphate <=> 5-O-(1-Carboxyvinyl)-3-phosphoshikimate. Phosphoenolpyruvate + Shikimate 3-phosphate <=> Orthophosphate + 5-O-(1-Carboxyvinyl)-3-phosphoshikimate (R03460, EC 2.5.1.19). Catalysed by 3-phosphoshikimate 1-carboxyvinyltransferase: aroA (E6C67_26200).
7) 5-O-(1-Carboxyvinyl)-3-phosphoshikimate => Chorismate. 5-O-(1-Carboxyvinyl)-3-phosphoshikimate <=> Chorismate + Orthophosphate (R01714, EC 4.2.3.5). Catalysed by chorismate synthase: aroC (E6C67_24285).

Tryptophan biosynthesis, chorismate => tryptophan (module M00023, complete in this genome):
1) Chorismate => Anthranilate. Chorismate + Ammonia <=> Anthranilate + Pyruvate + H2O (R00985, EC 4.1.3.27). Catalysed by anthranilate synthase component I: E6C67_35230. Alternatively: Chorismate + L-Glutamine <=> Anthranilate + Pyruvate + L-Glutamate (R00986, EC 4.1.3.27). Catalysed by anthranilate synthase component I: E6C67_35230.
2) Anthranilate <=> N-(5-Phospho-D-ribosyl)anthranilate. Reaction R01073.
3) N-(5-Phospho-D-ribosyl)anthranilate <=> 1-(2-Carboxyphenylamino)-1-deoxy-D-ribulose 5-phosphate. Reaction R03509.
4) 1-(2-Carboxyphenylamino)-1-deoxy-D-ribulose 5-phosphate <=> Indoleglycerol phosphate. 1-(2-Carboxyphenylamino)-1-deoxy-D-ribulose 5-phosphate <=> Indoleglycerol phosphate + CO2 + H2O (R03508, EC 4.1.1.48). Catalysed by indole-3-glycerol phosphate synthase: trpC (E6C67_33320).
5) Indoleglycerol phosphate <=> L-Tryptophan. L-Serine + Indoleglycerol phosphate <=> L-Tryptophan + D-Glyceraldehyde 3-phosphate + H2O (R02722, EC 4.2.1.20). Catalysed by tryptophan synthase alpha chain: E6C67_28495.

Further reactions:
  Phenylpyruvate <=> L-Phenylalanine. L-Phenylalanine + 2-Oxoglutarate <=> Phenylpyruvate + L-Glutamate (R00694, EC 2.6.1.1, 2.6.1.57). Catalysed by aspartate aminotransferase: E6C67_26880; aromatic-amino-acid transaminase: E6C67_17330.
  3-(4-Hydroxyphenyl)pyruvate <=> L-Tyrosine. L-Tyrosine + 2-Oxoglutarate <=> 3-(4-Hydroxyphenyl)pyruvate + L-Glutamate (R00734, EC 2.6.1.1, 2.6.1.57). Catalysed by aspartate aminotransferase: E6C67_26880; aromatic-amino-acid transaminase: E6C67_17330.
  Prephenate => L-Arogenate. Oxaloacetate + L-Arogenate <=> L-Aspartate + Prephenate (R01731, EC 2.6.1.57). Catalysed by aromatic-amino-acid transaminase: E6C67_17330.
  Indoleglycerol phosphate <=> Indole. Indoleglycerol phosphate <=> Indole + D-Glyceraldehyde 3-phosphate (R02340, EC 4.2.1.20). Catalysed by tryptophan synthase alpha chain: E6C67_28495.
  Indole => L-Tryptophan. L-Serine + Indole <=> L-Tryptophan + H2O (R00674, EC 4.2.1.20). Catalysed by tryptophan synthase alpha chain: E6C67_28495.

Modules complete in this genome:
  Shikimate pathway, phosphoenolpyruvate + erythrose-4P => chorismate (M00022)
  Tryptophan biosynthesis, chorismate => tryptophan (M00023)
  Phenylalanine biosynthesis, chorismate => phenylpyruvate => phenylalanine (M00024)
